# Vancomycin resistance - Escherichia coli O157:H7 EDL933 (EHEC)
KEGG pathway ece01502
Organism: Escherichia coli O157:H7 EDL933 (EHEC) (Prokaryotes > Bacteria > Enterobacteria > Escherichia)
Derived from the reference map by orthology, which does not show that the pathway is active here.
Class: Human Diseases > Drug resistance: antimicrobial

## Genes
- Z2222: orf, hypothetical protein [K08641; EC 3.4.13.22]
- ddlB (Z0102): D-alanine-D-alanine ligase B, affects cell division [K01921; EC 6.3.2.4]
- Z0477: hypothetical protein [K01921; EC 6.3.2.4]
- dadX (Z1953): alanine racemase 2, catabolic [K01775; EC 5.1.1.1]
- alr (Z5651): alanine racemase 1 [K01775; EC 5.1.1.1]
- murF (Z0096): D-alanine:D-alanine-adding enzyme [K01929; EC 6.3.2.10]
- mraY (Z0097): phospho-N-acetylmuramoyl-pentapeptide transferase [K01000; EC 2.7.8.13]
- murG (Z0100): UDP-N-acetylglucosamine:N-acetylmuramyl-(pentapeptide) pyrophosphoryl-undecaprenol N-acetylglucosamine transferase [K02563; EC 2.4.1.227]
